One subsystem of SRR9275234.asm1 (Gibbons-Lab/2021_microbiome_course_data), a genome-scale metabolic model of an organism or community that the file does not name: 4 reactions and 3 genes.
The model file names no subsystems; reactions are grouped by the subsystem or pathway that their identifiers have in BiGG, VMH, KEGG or MetaCyc, so a group may be only a fragment of its pathway.

1. 3  nucleotidase  guanosine 3  phosphate, EC 3.1.3.6
   Guanosine 3 phosphate + H2O <-> Guanosine + Phosphate  (cytosol)
   Genes: k141_135_11

2. Deoxycytidine kinase, EC 2.7.1.145, 2.7.1.213, 2.7.1.74
   ATP + Deoxycytidine -> ADP + DCMP + H+  (cytosol)
   Genes: k141_257_1

3. Phosphoribosylformylglycinamidine synthase, EC 6.3.5.3
   ATP + N2-Formyl-N1-(5-phospho-D-ribosyl)glycinamide + L-Glutamine + H2O -> ADP + 2-(Formamido)-N1-(5-phospho-D-ribosyl)acetamidine + L-Glutamate + 2 H+ + Phosphate  (cytosol)
   Genes: k141_564_7

4. Uricase, EC 1.7.3.3
   2 H2O + O2 + Urate -> Allantoin + CO2 + Hydrogen peroxide  (cytosol)

Subsystem: Nucleotides and nucleic acids